Pathway: Cysteine and methionine metabolism - Acinetobacter sp. DUT-2
KEGG pathway acw00270
Organism: Acinetobacter sp. DUT-2 (Prokaryotes > Bacteria > other Gammaproteobacteria > Acinetobacter)
The steps and any description are KEGG's general ones. This genome's genes are matched to them by orthology.
Only part of this genome's gene assignments is listed here.
Class: Metabolism > Amino acid metabolism

## Methionine biosynthesis, aspartate => homoserine => methionine (module M00017, partly present)
1. L-Aspartate => 4-Phospho-L-aspartate. ATP + L-Aspartate <=> ADP + 4-Phospho-L-aspartate (R00480, EC 2.7.2.4). Catalysed by aspartate kinase: A0J50_11835.
2. 4-Phospho-L-aspartate => L-Aspartate 4-semialdehyde. L-Aspartate 4-semialdehyde + Orthophosphate + NADP+ <=> 4-Phospho-L-aspartate + NADPH + H+ (R02291, EC 1.2.1.11). Catalysed by aspartate-semialdehyde dehydrogenase: A0J50_15345.
3. L-Aspartate 4-semialdehyde <=> L-Homoserine. L-Homoserine + NAD+ <=> L-Aspartate 4-semialdehyde + NADH + H+ (R01773, EC 1.1.1.3). Catalysed by homoserine dehydrogenase: A0J50_08990, A0J50_16305. Alternatively: L-Homoserine + NADP+ <=> L-Aspartate 4-semialdehyde + NADPH + H+ (R01775, EC 1.1.1.3). Catalysed by homoserine dehydrogenase: A0J50_08990, A0J50_16305.
4. L-Homoserine <=> O-Succinyl-L-homoserine. Reaction R01777.
5. O-Succinyl-L-homoserine => L-Cystathionine. Reaction R03260.
6. From the product of step 3: L-Homoserine => O-Phospho-L-homoserine. Reaction R01771.
7. O-Phospho-L-homoserine => L-Cystathionine. Reaction R13363.
8. L-Cystathionine => L-Homocysteine. L-Cystathionine + H2O <=> L-Homocysteine + Ammonia + Pyruvate (R01286, EC 4.4.1.13). Catalysed by cysteine-S-conjugate beta-lyase: A0J50_01980.
9. L-Homocysteine => L-Methionine. 5-Methyltetrahydropteroyltri-L-glutamate + L-Homocysteine <=> Tetrahydropteroyltri-L-glutamate + L-Methionine (R04405, EC 2.1.1.14). Catalysed by 5-methyltetrahydropteroyltriglutamate--homocysteine methyltransferase: A0J50_13840.

## Further reactions
L-Methionine => S-Adenosyl-L-methionine. Orthophosphate + Diphosphate + S-Adenosyl-L-methionine <=> ATP + L-Methionine + H2O (R00177, EC 2.5.1.6). Catalysed by S-adenosylmethionine synthetase: A0J50_09795.
5'-Methylthioadenosine => 5-Methylthio-D-ribose. 5'-Methylthioadenosine + H2O <=> Adenine + 5-Methylthio-D-ribose (R01401, EC 3.2.2.9). Catalysed by adenosylhomocysteine nucleosidase: A0J50_13600, A0J50_17570.
5'-Methylthioadenosine => S-Methyl-5-thio-D-ribose 1-phosphate. 5'-Methylthioadenosine + Orthophosphate <=> Adenine + S-Methyl-5-thio-D-ribose 1-phosphate (R01402, EC 2.4.2.28). Catalysed by purine-nucleoside/S-methyl-5'-thioadenosine phosphorylase / adenosine deaminase: A0J50_13300.
4-Methylthio-2-oxobutanoic acid => L-Methionine. 4-Methylthio-2-oxobutanoic acid + L-Glutamate <=> L-Methionine + 2-Oxoglutarate (R07396, EC 2.6.1.57). Catalysed by aromatic-amino-acid transaminase: A0J50_17315.
S-Adenosyl-L-homocysteine => S-Ribosyl-L-homocysteine. S-Adenosyl-L-homocysteine + H2O <=> S-Ribosyl-L-homocysteine + Adenine (R00194, EC 3.2.2.9). Catalysed by adenosylhomocysteine nucleosidase: A0J50_13600, A0J50_17570.
L-Serine <=> O-Acetyl-L-serine. L-Serine + Acetyl-CoA <=> O-Acetyl-L-serine + CoA (R00586, EC 2.3.1.30). Catalysed by serine O-acetyltransferase: A0J50_10130, A0J50_10445.
Methanethiol => L-Methionine. O-Acetyl-L-homoserine + Methanethiol <=> L-Methionine + Acetate (R00651, EC 2.5.1.49). Catalysed by O-acetylhomoserine (thiol)-lyase: A0J50_01255.
S-Adenosyl-L-methionine => N-Acyl-L-homoserine lactone + 5'-Methylthioadenosine. Acyl-[acyl-carrier protein] + S-Adenosyl-L-methionine <=> Acyl-carrier protein + 5'-Methylthioadenosine + N-Acyl-L-homoserine lactone (R08940, EC 2.3.1.184). Catalysed by acyl homoserine lactone synthase: A0J50_17110.
O-Acetyl-L-homoserine => L-Homocysteine. O-Acetyl-L-homoserine + Hydrogen sulfide <=> L-Homocysteine + Acetate (R01287, EC 2.5.1.49). Catalysed by O-acetylhomoserine (thiol)-lyase: A0J50_01255.
O-Acetyl-L-homoserine => L-Homocysteine. O-Acetyl-L-homoserine + Thiosulfate + Thioredoxin + H+ <=> L-Homocysteine + Sulfite + Thioredoxin disulfide + Acetate (R02026). Catalysed by O-acetylhomoserine (thiol)-lyase: A0J50_01255.
2-Oxobutanoate <=> (S)-2-Aminobutanoate. (S)-2-Aminobutanoate + 2-Oxoglutarate <=> 2-Oxobutanoate + L-Glutamate (R10991, EC 2.6.1.42). Catalysed by branched-chain amino acid aminotransferase: A0J50_02705.
(S)-2-Aminobutanoate => gamma-L-Glutamyl-L-2-aminobutyrate. ATP + L-Glutamate + (S)-2-Aminobutanoate <=> ADP + Orthophosphate + gamma-L-Glutamyl-L-2-aminobutyrate (R10993, EC 6.3.2.2). Catalysed by glutamate---cysteine ligase: A0J50_00520.
L-Cysteine <=> Pyruvate. L-Cysteine + H2O <=> Hydrogen sulfide + Pyruvate + Ammonia (R00782, EC 4.4.1.13). Catalysed by cysteine-S-conjugate beta-lyase: A0J50_01980.
3-Sulfino-L-alanine <=> L-Alanine + Sulfur dioxide (R00863, EC 4.1.1.12). Catalysed by aspartate 4-decarboxylase: A0J50_05920.
3-Sulfino-L-alanine => 3-Sulfinylpyruvate. 3-Sulfino-L-alanine + 2-Oxoglutarate <=> 3-Sulfinylpyruvate + L-Glutamate (R02619, EC 2.6.1.1). Catalysed by aspartate aminotransferase: A0J50_04655.
Mercaptopyruvate => Pyruvate. Mercaptopyruvate + Thioredoxin <=> Hydrogen sulfide + Pyruvate + Thioredoxin disulfide (R03105, EC 2.8.1.2). Catalysed by thiosulfate/3-mercaptopyruvate sulfurtransferase: A0J50_00445.
L-Cysteine <=> Mercaptopyruvate. L-Cysteine + 2-Oxoglutarate <=> Mercaptopyruvate + Glutamate (R00896, EC 2.6.1.1). Catalysed by aspartate aminotransferase: A0J50_04655.
L-Cysteate <=> 3-Sulfopyruvate. L-Cysteate + 2-Oxoglutarate <=> 3-Sulfopyruvate + L-Glutamate (R02433, EC 2.6.1.1). Catalysed by aspartate aminotransferase: A0J50_04655.
L-Cysteine <=> D-Cysteine (R00903, EC 5.1.1.10). Catalysed by amino-acid racemase: A0J50_06040; amino-acid racemase: A0J50_10810.
L-Cystine => Thiocysteine. L-Cystine + H2O <=> Pyruvate + Ammonia + Thiocysteine (R02408, EC 4.4.1.13). Catalysed by cysteine-S-conjugate beta-lyase: A0J50_01980.
L-Serine => Dehydroalanine. L-Serine <=> Dehydroalanine + H2O (R00590, EC 4.3.1.17). Catalysed by L-serine dehydratase: A0J50_10925.
O-Phospho-L-serine <=> 3-Phosphonooxypyruvate. O-Phospho-L-serine + 2-Oxoglutarate <=> 3-Phosphonooxypyruvate + L-Glutamate (R04173, EC 2.6.1.52). Catalysed by phosphoserine aminotransferase: A0J50_04290.
3-Phosphonooxypyruvate <=> 3-Phospho-D-glycerate. 3-Phospho-D-glycerate + NAD+ <=> 3-Phosphonooxypyruvate + NADH + H+ (R01513, EC 1.1.1.95). Catalysed by D-3-phosphoglycerate dehydrogenase / 2-oxoglutarate reductase: A0J50_01630, A0J50_08215.
1-Aminocyclopropane-1-carboxylate => 2-Oxobutanoate. 1-Aminocyclopropane-1-carboxylate + H2O <=> 2-Oxobutanoate + Ammonia (R00997, EC 3.5.99.7). Catalysed by 1-aminocyclopropane-1-carboxylate deaminase: A0J50_13650.
O-Acetyl-L-serine => S-Sulfo-L-cysteine. O-Acetyl-L-serine + Thiosulfate <=> S-Sulfo-L-cysteine + Acetate (R03132, EC 2.5.1.144). Catalysed by S-sulfo-L-cysteine synthase (O-acetyl-L-serine-dependent): A0J50_14395.
(2R)-3-Sulfolactate <=> 3-Sulfopyruvate. (2R)-3-Sulfolactate + NAD+ <=> 3-Sulfopyruvate + NADH + H+ (R07136, EC 1.1.1.37). Catalysed by malate dehydrogenase: A0J50_02290.
